One subsystem of Generated by homology with MetaCyc database (JunGeng/Microbiota-D3), a genome-scale metabolic model of Streptococcus constellatus subsp. constellatus: 4 reactions and 5 genes.

1. UTP-glucose-1-phosphate uridylyltransferase;UTP--glucose-1-phosphate uridylyltransferase;UDP-glucose pyrophosphorylase;UTPmdashglucose-1-phosphate uridylyltransferase;UTP:glucose-1-phosphate uridylyltransferase;UDP-galactose/glucose pyrophosphorylase;UDP-D-glucose pyrophosphorylase, EC 2.7.7.64, 2.7.7.9
   alpha-D-glucopyranose 1-phosphate + H+ + UTP <=> UDP-alpha-D-glucose + diphosphate  (system)
   Genes: galU [WP_006270607.1]
   Evidence: PMID 16829585

2. fructokinase;ATP:D-fructose 6-phosphotransferase;manno(fructo)kinase, EC 2.7.1.4
   ATP + beta-D-fructofuranose => ADP + beta-D-fructofuranose 6-phosphate + H+  (system)
   Genes: scrK [WP_006270296.1]

3. phosphohexose isomerase;phosphoglucose isomerase;glucose-6-phosphate isomerase;Glucose-6-phosphate isomerase;glucose 6-phosphate isomerase, EC 5.3.1.9
   D-glucose-6-phosphate <=> beta-D-fructofuranose 6-phosphate  (system)
   Genes: I6J13_RS07840 [WP_003071028.1]

4. phosphoglucomutase;alpha-phosphoglucomutase, EC 5.4.2.2
   alpha-D-glucopyranose 1-phosphate <=> D-glucose-6-phosphate  (system)
   Genes: I6J13_RS00945 [WP_006270560.1] or I6J13_RS01315 [WP_006270595.1]

Genes: galU, scrK, I6J13_RS00945, I6J13_RS01315, I6J13_RS07840

Subsystem: sucrose degradation II (sucrose synthase)